Metabolic pathways - Austrofundulus limnaeus (annual killifish) (part 2 of 13)
KEGG pathway alim01100
Organism: Austrofundulus limnaeus (annual killifish) (Eukaryotes > Animals > Fishes > other Teleostei)
Derived from the reference map by orthology, which does not show that the pathway is active here.

## N-glycan precursor biosynthesis (module M00055, complete in this genome)
14. (Glc)1 (GlcNAc)2 (Man)9 (PP-Dol)1 <=> (Glc)2 (GlcNAc)2 (Man)9 (PP-Dol)1. Dolichyl D-glucosyl phosphate + G10598 <=> Dolichyl phosphate + G10599 (R06263, EC 2.4.1.265). Catalysed by alpha-1,3-glucosyltransferase: alg8 (106532109).
15. (Glc)2 (GlcNAc)2 (Man)9 (PP-Dol)1 <=> (Glc)3 (GlcNAc)2 (Man)9 (PP-Dol)1. Dolichyl D-glucosyl phosphate + G10599 <=> Dolichyl phosphate + G00008 (R06264, EC 2.4.1.256). Catalysed by alpha-1,2-glucosyltransferase: alg10 (106524852).

## Citrate cycle (TCA cycle, Krebs cycle) (module M00009, complete in this genome)
1. Acetyl-CoA + Oxaloacetate <=> Citrate. Citrate + CoA <=> Acetyl-CoA + H2O + Oxaloacetate (R00351, EC 2.3.3.1). Catalysed by citrate synthase: cs (106522974).
2. Citrate <=> Isocitrate. Citrate <=> cis-Aconitate + H2O (R01325, EC 4.2.1.3). Catalysed by aconitate hydratase: aco2 (106520686), aco1 (106523890), aco2 (106532417). Then: Isocitrate <=> cis-Aconitate + H2O (R01900, EC 4.2.1.3). Catalysed by aconitate hydratase: aco2, aco1. Alternatively: Citrate <=> Isocitrate (R01324, EC 4.2.1.3). Catalysed by aconitate hydratase: aco2, aco1.
3. Isocitrate <=> 2-Oxoglutarate. Isocitrate + NADP+ <=> Oxalosuccinate + NADPH + H+ (R01899, EC 1.1.1.42). Catalysed by isocitrate dehydrogenase: idh2 (106514339), 106518971, idh1 (106532205). Then: Oxalosuccinate <=> 2-Oxoglutarate + CO2 (R00268, EC 1.1.1.42). Catalysed by isocitrate dehydrogenase: idh2, 106518971, idh1. Alternatively: Isocitrate + NADP+ <=> 2-Oxoglutarate + CO2 + NADPH + H+ (R00267, EC 1.1.1.42). Catalysed by isocitrate dehydrogenase: idh2, 106518971, idh1. Alternatively: Isocitrate + NAD+ <=> 2-Oxoglutarate + CO2 + NADH + H+ (R00709, EC 1.1.1.41). Catalysed by isocitrate dehydrogenase (NAD+): 106512482, idh3b (106523586), idh3g (106525134), 106534100, 106536638.
4. 2-Oxoglutarate + Enzyme N6-(lipoyl)lysine => [Dihydrolipoyllysine-residue succinyltransferase] S-succinyldihydrolipoyllysine. 2-Oxoglutarate + Thiamin diphosphate <=> 3-Carboxy-1-hydroxypropyl-ThPP + CO2 (R00621, EC 1.2.4.2). Catalysed by 2-oxoglutarate dehydrogenase E1 component: 106510856, 106530900. Then: 3-Carboxy-1-hydroxypropyl-ThPP + Enzyme N6-(lipoyl)lysine <=> [Dihydrolipoyllysine-residue succinyltransferase] S-succinyldihydrolipoyllysine + Thiamin diphosphate (R03316, EC 1.2.4.2). Catalysed by 2-oxoglutarate dehydrogenase E1 component: 106510856, 106530900. Alternatively: 2-Oxoglutarate + Enzyme N6-(lipoyl)lysine <=> [Dihydrolipoyllysine-residue succinyltransferase] S-succinyldihydrolipoyllysine + CO2 (R01700, EC 1.2.4.2). Catalysed by 2-oxoglutarate dehydrogenase E1 component: 106510856, 106530900.
5. [Dihydrolipoyllysine-residue succinyltransferase] S-succinyldihydrolipoyllysine => Succinyl-CoA + Enzyme N6-(dihydrolipoyl)lysine. Succinyl-CoA + Enzyme N6-(dihydrolipoyl)lysine <=> CoA + [Dihydrolipoyllysine-residue succinyltransferase] S-succinyldihydrolipoyllysine (R02570, EC 2.3.1.61). Catalysed by 2-oxoglutarate dehydrogenase E2 component (dihydrolipoamide succinyltransferase): dlst (106520407), 106525276.
6. Enzyme N6-(dihydrolipoyl)lysine <=> Enzyme N6-(lipoyl)lysine. Enzyme N6-(dihydrolipoyl)lysine + NAD+ <=> Enzyme N6-(lipoyl)lysine + NADH + H+ (R07618, EC 1.8.1.4). Catalysed by dihydrolipoyl dehydrogenase: dld (106518269).
7. Succinyl-CoA <=> Succinate. GTP + Succinate + CoA <=> GDP + Orthophosphate + Succinyl-CoA (R00432, EC 6.2.1.4). Catalysed by succinyl-CoA synthetase alpha subunit: suclg1 (106517152); succinyl-CoA synthetase beta subunit: suclg2 (106518520), sucla2 (106527768). Alternatively: ITP + Succinate + CoA <=> IDP + Orthophosphate + Succinyl-CoA (R00727, EC 6.2.1.4). Catalysed by succinyl-CoA synthetase alpha subunit: suclg1; succinyl-CoA synthetase beta subunit: suclg2, sucla2.
8. Succinate <=> Fumarate. Quinone + Succinate <=> Hydroquinone + Fumarate (R02164, EC 1.3.5.1). Catalysed by succinate dehydrogenase (ubiquinone) flavoprotein subunit: sdha (106528892); succinate dehydrogenase (ubiquinone) iron-sulfur subunit: 106511695, sdhb (106516154), 106518919; succinate dehydrogenase (ubiquinone) cytochrome b560 subunit: sdhc (106520797); succinate dehydrogenase (ubiquinone) membrane anchor subunit: sdhd (106533072).
9. Fumarate <=> (S)-Malate. (S)-Malate <=> Fumarate + H2O (R01082, EC 4.2.1.2). Catalysed by fumarate hydratase, class II: fh (106521559).
10. (S)-Malate <=> Oxaloacetate. (S)-Malate + NAD+ <=> Oxaloacetate + NADH + H+ (R00342, EC 1.1.1.37). Catalysed by malate dehydrogenase: mdh1ab (106526766), 106536176; malate dehydrogenase: mdh2 (106536790).

## Pentose phosphate pathway (Pentose phosphate cycle) (module M00004, complete in this genome)
1. beta-D-Glucose 6-phosphate <=> D-Glucono-1,5-lactone 6-phosphate. beta-D-Glucose 6-phosphate + NADP+ <=> D-Glucono-1,5-lactone 6-phosphate + NADPH + H+ (R02736, EC 1.1.1.363, 1.1.1.49). Catalysed by glucose-6-phosphate 1-dehydrogenase: g6pd (106524250); hexose-6-phosphate dehydrogenase: h6pd (106516050). Alternatively: beta-D-Glucose 6-phosphate + NAD+ <=> D-Glucono-1,5-lactone 6-phosphate + NADH + H+ (R10907, EC 1.1.1.363). Catalysed by glucose-6-phosphate 1-dehydrogenase: g6pd.
2. D-Glucono-1,5-lactone 6-phosphate <=> 6-Phospho-D-gluconate. D-Glucono-1,5-lactone 6-phosphate + H2O <=> 6-Phospho-D-gluconate (R02035, EC 3.1.1.31). Catalysed by 6-phosphogluconolactonase: pgls (106529488); hexose-6-phosphate dehydrogenase: h6pd.
3. 6-Phospho-D-gluconate <=> D-Ribulose 5-phosphate. 6-Phospho-D-gluconate + NADP+ <=> D-Ribulose 5-phosphate + CO2 + NADPH + H+ (R01528, EC 1.1.1.44). Catalysed by 6-phosphogluconate dehydrogenase: pgd (106534251). Alternatively: 6-Phospho-D-gluconate + NAD+ <=> D-Ribulose 5-phosphate + CO2 + NADH + H+ (R10221, EC 1.1.1.343). Catalysed by 6-phosphogluconate dehydrogenase: pgd.
4. D-Ribulose 5-phosphate <=> D-Xylulose 5-phosphate (R01529, EC 5.1.3.1). Catalysed by ribulose-phosphate 3-epimerase: rpe (106532437).
5. From the product of step 3: D-Ribulose 5-phosphate <=> D-Ribose 5-phosphate. D-Ribose 5-phosphate <=> D-Ribulose 5-phosphate (R01056, EC 5.3.1.6). Catalysed by ribose 5-phosphate isomerase A: rpia (106523593).
6. D-Ribose 5-phosphate + D-Xylulose 5-phosphate <=> Sedoheptulose 7-phosphate + D-Glyceraldehyde 3-phosphate. Sedoheptulose 7-phosphate + D-Glyceraldehyde 3-phosphate <=> D-Ribose 5-phosphate + D-Xylulose 5-phosphate (R01641, EC 2.2.1.1). Catalysed by transketolase: tkt (106513066), tkta (106516187), tktb (106524027).
7. Sedoheptulose 7-phosphate + D-Glyceraldehyde 3-phosphate <=> D-Erythrose 4-phosphate + D-Fructose 6-phosphate (R08575, EC 2.2.1.2). Catalysed by transaldolase: taldo1 (106513004).
8. D-Erythrose 4-phosphate + D-Xylulose 5-phosphate <=> D-Fructose 6-phosphate + D-Glyceraldehyde 3-phosphate. D-Fructose 6-phosphate + D-Glyceraldehyde 3-phosphate <=> D-Erythrose 4-phosphate + D-Xylulose 5-phosphate (R01067, EC 2.2.1.1). Catalysed by transketolase: tkt, tkta, tktb.
9. D-Fructose 6-phosphate <=> alpha-D-Glucose 6-phosphate. alpha-D-Glucose 6-phosphate <=> D-Fructose 6-phosphate (R13199, EC 5.3.1.9). Catalysed by glucose-6-phosphate isomerase: gpia (106531021), 106536940.
10. alpha-D-Glucose 6-phosphate <=> beta-D-Glucose 6-phosphate (R02739, EC 5.3.1.9). Catalysed by glucose-6-phosphate isomerase: gpia, 106536940.

## Glycolysis (Embden-Meyerhof pathway), glucose => pyruvate (module M00001, complete in this genome)
1. alpha-D-Glucose <=> alpha-D-Glucose 6-phosphate. ATP + alpha-D-Glucose <=> ADP + alpha-D-Glucose 6-phosphate (R01786, EC 2.7.1.1, 2.7.1.2). Catalysed by hexokinase: 106513160, 106513162, hk3 (106514665), 106528469, hk2 (106531304); glucokinase: gck (106519906). Alternatively: alpha-D-Glucose + ADP <=> alpha-D-Glucose 6-phosphate + AMP (R09085, EC 2.7.1.147). Catalysed by ADP-dependent glucokinase: adpgk2 (106523670), adpgk (106531205).
2. alpha-D-Glucose 6-phosphate <=> D-Fructose 6-phosphate. Reaction R13199 (gpia, 106536940), as in step 9 of module M00004.
3. D-Fructose 6-phosphate <=> D-Fructose 1,6-bisphosphate. ATP + D-Fructose 6-phosphate <=> ADP + D-Fructose 1,6-bisphosphate (R00756, EC 2.7.1.11). Catalysed by 6-phosphofructokinase 1: pfkmb (106518043), pfkpa (106521118), pfkla (106523337), 106525350, 106530247.
4. D-Fructose 1,6-bisphosphate <=> Glycerone phosphate + D-Glyceraldehyde 3-phosphate (R01068, EC 4.1.2.13). Catalysed by fructose-bisphosphate aldolase, class I: aldocb (106514091), aldob (106517292), aldoca (106528826), 106536760.
5. Glycerone phosphate <=> D-Glyceraldehyde 3-phosphate. D-Glyceraldehyde 3-phosphate <=> Glycerone phosphate (R01015, EC 5.3.1.1). Catalysed by triosephosphate isomerase (TIM): tpi1a (106519593), tpi1 (106529170).
6. D-Glyceraldehyde 3-phosphate <=> 3-Phospho-D-glyceroyl phosphate. D-Glyceraldehyde 3-phosphate + Orthophosphate + NAD+ <=> 3-Phospho-D-glyceroyl phosphate + NADH + H+ (R01061, EC 1.2.1.12). Catalysed by glyceraldehyde 3-phosphate dehydrogenase (phosphorylating): 106519604, gapdh (106520468); glyceraldehyde-3-phosphate dehydrogenase (phosphorylating), spermatogenic: gapdhs (106526031).
7. 3-Phospho-D-glyceroyl phosphate <=> 3-Phospho-D-glycerate. ATP + 3-Phospho-D-glycerate <=> ADP + 3-Phospho-D-glyceroyl phosphate (R01512, EC 2.7.2.3). Catalysed by phosphoglycerate kinase: pgk1 (106532907).
8. 3-Phospho-D-glycerate <=> 2-Phospho-D-glycerate. 2-Phospho-D-glycerate <=> 3-Phospho-D-glycerate (R01518, EC 5.4.2.11). Catalysed by 2,3-bisphosphoglycerate-dependent phosphoglycerate mutase: pgam2 (106513534), pgam1 (106531088), 106531099; bisphosphoglycerate/phosphoglycerate mutase: bpgm (106525486).
9. 2-Phospho-D-glycerate <=> Phosphoenolpyruvate. 2-Phospho-D-glycerate <=> Phosphoenolpyruvate + H2O (R00658, EC 4.2.1.11). Catalysed by enolase 1/2/3: 106511065, eno1b (106516070), eno2 (106519595), eno1a (106525975), 106529172; enolase 4: eno4 (106513819).
10. Phosphoenolpyruvate <=> Pyruvate. ATP + Pyruvate <=> ADP + Phosphoenolpyruvate (R00200, EC 2.7.1.40). Catalysed by pyruvate kinase: pklr (106515092), 106517251, pkmb (106526839).

## O-glycan biosynthesis, mannose type (core M3) (module M00872, complete in this genome)
1. Dolichyl phosphate D-mannose + [Protein]-L-serine <=> (Man)1 (Ser/Thr)1. Dolichyl phosphate D-mannose + [Protein]-L-serine <=> Dolichyl phosphate + G13027 (R07620, EC 2.4.1.109). Catalysed by dolichyl-phosphate-mannose-protein mannosyltransferase: pomt2 (106520384), pomt1 (106532137).
2. (Man)1 (Ser/Thr)1 <=> (GlcNAc)1 (Man)1 (Ser/Thr)1. UDP-N-acetyl-D-glucosamine + G13027 <=> UDP + G13087 (R11407, EC 2.4.1.312). Catalysed by protein O-mannose beta-1,4-N-acetylglucosaminyltransferase: pomgnt2 (106519275).
3. (GlcNAc)1 (Man)1 (Ser/Thr)1 <=> O-mannose core M3. G13087 + UDP-N-acetyl-D-galactosamine <=> O-mannose core M3 + UDP (R12292, EC 2.4.1.313). Catalysed by beta-1,3-N-acetylgalactosaminyltransferase 2: b3galnt2 (106515875).
4. O-mannose core M3 <=> Phospho-core M3. O-mannose core M3 + ATP <=> Phospho-core M3 + ADP (R12293, EC 2.7.1.183). Catalysed by glycoprotein-mannosyl O6-kinase: pomk (106522200).
5. New starting compound: CTP + D-Ribitol 5-phosphate <=> CDP-ribitol. CTP + D-Ribitol 5-phosphate <=> Diphosphate + CDP-ribitol (R02921, EC 2.7.7.40). Catalysed by D-ribitol-5-phosphate cytidylyltransferase: crppa (106524966).
6. CDP-ribitol + Phospho-core M3 <=> (GalNAc)1 (GlcNAc)1 (Man)1 (Rib-ol)1 (P)2 (Ser/Thr)1. Phospho-core M3 + CDP-ribitol <=> G13093 + CMP (R12294, EC 2.7.8.-). Catalysed by fukutin: fktn (106535884).
7. (GalNAc)1 (GlcNAc)1 (Man)1 (Rib-ol)1 (P)2 (Ser/Thr)1 <=> (GalNAc)1 (GlcNAc)1 (Man)1 (Rib-ol)2 (P)3 (Ser/Thr)1. G13093 + CDP-ribitol <=> G13094 + CMP (R12295, EC 2.7.8.-). Catalysed by fukutin-related protein: fkrp (106515418).
8. (GalNAc)1 (GlcNAc)1 (Man)1 (Rib-ol)2 (P)3 (Ser/Thr)1 <=> (GalNAc)1 (GlcNAc)1 (Man)1 (Rib-ol)2 (Xyl)1 (P)3 (Ser/Thr)1. UDP-D-xylose + G13094 <=> UDP + G13095 (R12244, EC 2.4.2.61). Catalysed by alpha-dystroglycan beta1,4-xylosyltransferase: rxylt1 (106523189), tmem5 (106534997).
9. (GalNAc)1 (GlcNAc)1 (Man)1 (Rib-ol)2 (Xyl)1 (P)3 (Ser/Thr)1 <=> (GalNAc)1 (GlcA)1 (GlcNAc)1 (Man)1 (Rib-ol)2 (Xyl)1 (P)3 (Ser/Thr)1. G13095 + UDP-D-glucuronate <=> G13096 + UDP (R12296, EC 2.4.1.-). Catalysed by beta-1,4-glucuronyltransferase 1: b4gat1 (106530434).
10. (GalNAc)1 (GlcA)1 (GlcNAc)1 (Man)1 (Rib-ol)2 (Xyl)1 (P)3 (Ser/Thr)1 <=> (GalNAc)1 (GlcA)1 (GlcNAc)1 (Man)1 (Rib-ol)2 (Xyl)2 (P)3 (Ser/Thr)1. G13096 + UDP-D-xylose <=> G13097 + UDP (R12297, EC 2.4.2.-). Catalysed by glycosyltransferase-like protein LARGE: large1 (106526953), large2 (106529017).
11. (GalNAc)1 (GlcA)1 (GlcNAc)1 (Man)1 (Rib-ol)2 (Xyl)2 (P)3 (Ser/Thr)1 <=> (GalNAc)1 (GlcA)2 (GlcNAc)1 (Man)1 (Rib-ol)2 (Xyl)2 (P)3 (Ser/Thr)1. G13097 + UDP-D-glucuronate <=> G13098 + UDP (R12298, EC 2.4.1.-). Catalysed by glycosyltransferase-like protein LARGE: large1, large2.

## De novo purine biosynthesis, PRPP + glutamine => IMP (module M00048, complete in this genome)
1. 5-Phospho-alpha-D-ribose 1-diphosphate + L-Glutamine <=> 5-Phosphoribosylamine. 5-Phosphoribosylamine + Diphosphate + L-Glutamate <=> L-Glutamine + 5-Phospho-alpha-D-ribose 1-diphosphate + H2O (R01072, EC 2.4.2.14). Catalysed by amidophosphoribosyltransferase: ppat (106534471).
2. 5-Phosphoribosylamine <=> 5'-Phosphoribosylglycinamide. ATP + 5-Phosphoribosylamine + Glycine <=> ADP + Orthophosphate + 5'-Phosphoribosylglycinamide (R04144, EC 6.3.4.13). Catalysed by phosphoribosylamine--glycine ligase / phosphoribosylglycinamide formyltransferase / phosphoribosylformylglycinamidine cyclo-ligase: gart (106523921).
3. 5'-Phosphoribosylglycinamide <=> 5'-Phosphoribosyl-N-formylglycinamide. 10-Formyltetrahydrofolate + 5'-Phosphoribosylglycinamide <=> Tetrahydrofolate + 5'-Phosphoribosyl-N-formylglycinamide (R04325, EC 2.1.2.2). Catalysed by phosphoribosylamine--glycine ligase / phosphoribosylglycinamide formyltransferase / phosphoribosylformylglycinamidine cyclo-ligase: gart.
4. 5'-Phosphoribosyl-N-formylglycinamide <=> 2-(Formamido)-N1-(5'-phosphoribosyl)acetamidine. ATP + 5'-Phosphoribosyl-N-formylglycinamide + L-Glutamine + H2O <=> ADP + Orthophosphate + 2-(Formamido)-N1-(5'-phosphoribosyl)acetamidine + L-Glutamate (R04463, EC 6.3.5.3). Catalysed by phosphoribosylformylglycinamidine synthase: pfas (106525453).
5. 2-(Formamido)-N1-(5'-phosphoribosyl)acetamidine <=> Aminoimidazole ribotide. ATP + 2-(Formamido)-N1-(5'-phosphoribosyl)acetamidine <=> ADP + Orthophosphate + Aminoimidazole ribotide (R04208, EC 6.3.3.1). Catalysed by phosphoribosylamine--glycine ligase / phosphoribosylglycinamide formyltransferase / phosphoribosylformylglycinamidine cyclo-ligase: gart.
6. Aminoimidazole ribotide <=> 5-Carboxyamino-1-(5-phospho-D-ribosyl)imidazole. Reaction R07404. No gene is listed for this step.
7. 5-Carboxyamino-1-(5-phospho-D-ribosyl)imidazole <=> 1-(5-Phospho-D-ribosyl)-5-amino-4-imidazolecarboxylate. Reaction R07405. No gene is listed for this step.
Alternative to steps 6-7: Aminoimidazole ribotide <=> 1-(5-Phospho-D-ribosyl)-5-amino-4-imidazolecarboxylate. 1-(5-Phospho-D-ribosyl)-5-amino-4-imidazolecarboxylate <=> Aminoimidazole ribotide + CO2 (R04209, EC 4.1.1.21). Catalysed by phosphoribosylaminoimidazole carboxylase / phosphoribosylaminoimidazole-succinocarboxamide synthase: paics (106534470).
8. 1-(5-Phospho-D-ribosyl)-5-amino-4-imidazolecarboxylate <=> 1-(5'-Phosphoribosyl)-5-amino-4-(N-succinocarboxamide)-imidazole. ATP + 1-(5-Phospho-D-ribosyl)-5-amino-4-imidazolecarboxylate + L-Aspartate <=> ADP + Orthophosphate + 1-(5'-Phosphoribosyl)-5-amino-4-(N-succinocarboxamide)-imidazole (R04591, EC 6.3.2.6). Catalysed by phosphoribosylaminoimidazole carboxylase / phosphoribosylaminoimidazole-succinocarboxamide synthase: paics.
9. 1-(5'-Phosphoribosyl)-5-amino-4-(N-succinocarboxamide)-imidazole <=> 1-(5'-Phosphoribosyl)-5-amino-4-imidazolecarboxamide. 1-(5'-Phosphoribosyl)-5-amino-4-(N-succinocarboxamide)-imidazole <=> Fumarate + 1-(5'-Phosphoribosyl)-5-amino-4-imidazolecarboxamide (R04559, EC 4.3.2.2). Catalysed by adenylosuccinate lyase: adsl (106516545).
10. 1-(5'-Phosphoribosyl)-5-amino-4-imidazolecarboxamide <=> 1-(5'-Phosphoribosyl)-5-formamido-4-imidazolecarboxamide. 10-Formyltetrahydrofolate + 1-(5'-Phosphoribosyl)-5-amino-4-imidazolecarboxamide <=> Tetrahydrofolate + 1-(5'-Phosphoribosyl)-5-formamido-4-imidazolecarboxamide (R04560, EC 2.1.2.3). Catalysed by phosphoribosylaminoimidazolecarboxamide formyltransferase / IMP cyclohydrolase: atic (106513937).
11. 1-(5'-Phosphoribosyl)-5-formamido-4-imidazolecarboxamide <=> IMP. IMP + H2O <=> 1-(5'-Phosphoribosyl)-5-formamido-4-imidazolecarboxamide (R01127, EC 3.5.4.10). Catalysed by phosphoribosylaminoimidazolecarboxamide formyltransferase / IMP cyclohydrolase: atic.

## Lysine degradation, lysine => saccharopine => acetoacetyl-CoA (module M00032, complete in this genome)
1. L-Lysine <=> N6-(L-1,3-Dicarboxypropyl)-L-lysine. N6-(L-1,3-Dicarboxypropyl)-L-lysine + NADP+ + H2O <=> L-Lysine + 2-Oxoglutarate + NADPH + H+ (R00716, EC 1.5.1.8). Catalysed by alpha-aminoadipic semialdehyde synthase: aass (106530280).
2. N6-(L-1,3-Dicarboxypropyl)-L-lysine <=> L-2-Aminoadipate 6-semialdehyde. N6-(L-1,3-Dicarboxypropyl)-L-lysine + NAD+ + H2O <=> L-Glutamate + L-2-Aminoadipate 6-semialdehyde + NADH + H+ (R02313, EC 1.5.1.9). Catalysed by alpha-aminoadipic semialdehyde synthase: aass.
3. L-2-Aminoadipate 6-semialdehyde <=> L-2-Aminoadipate. L-2-Aminoadipate 6-semialdehyde + NAD+ + H2O <=> L-2-Aminoadipate + NADH + H+ (R03102, EC 1.2.1.31). Catalysed by aldehyde dehydrogenase family 7 member A1: aldh7a1 (106511506). Alternatively: L-2-Aminoadipate 6-semialdehyde + NADP+ + H2O <=> L-2-Aminoadipate + NADPH + H+ (R03103, EC 1.2.1.31). Catalysed by aldehyde dehydrogenase family 7 member A1: aldh7a1.
4. L-2-Aminoadipate <=> 2-Oxoadipate. L-2-Aminoadipate + 2-Oxoglutarate <=> 2-Oxoadipate + L-Glutamate (R01939, EC 2.6.1.39). Catalysed by kynurenine/2-aminoadipate aminotransferase: aadat (106530442).
5. 2-Oxoadipate + Enzyme N6-(lipoyl)lysine => [Dihydrolipoyllysine-residue succinyltransferase] S-glutaryldihydrolipoyllysine. 2-Oxoadipate + Enzyme N6-(lipoyl)lysine <=> [Dihydrolipoyllysine-residue succinyltransferase] S-glutaryldihydrolipoyllysine + CO2 (R01940, EC 1.2.4.-). Catalysed by 2-oxoadipate dehydrogenase E1 component: dhtkd1 (106523641). Alternatively: 2-Oxoadipate + Thiamin diphosphate <=> 4-Carboxy-1-hydroxybutyryl-ThPP + CO2 (R13166, EC 1.2.4.-). Catalysed by 2-oxoadipate dehydrogenase E1 component: dhtkd1. Then: 4-Carboxy-1-hydroxybutyryl-ThPP + Enzyme N6-(lipoyl)lysine <=> [Dihydrolipoyllysine-residue succinyltransferase] S-glutaryldihydrolipoyllysine + Thiamin diphosphate (R13167, EC 1.2.4.-). Catalysed by 2-oxoadipate dehydrogenase E1 component: dhtkd1.
6. [Dihydrolipoyllysine-residue succinyltransferase] S-glutaryldihydrolipoyllysine => Glutaryl-CoA. Glutaryl-CoA + Enzyme N6-(dihydrolipoyl)lysine <=> CoA + [Dihydrolipoyllysine-residue succinyltransferase] S-glutaryldihydrolipoyllysine (R02571, EC 2.3.1.61). Catalysed by 2-oxoglutarate dehydrogenase E2 component (dihydrolipoamide succinyltransferase): dlst, 106525276.
Alternative to steps 5-6: 2-Oxoadipate <=> Glutaryl-CoA. 2-Oxoadipate + CoA + NAD+ <=> Glutaryl-CoA + CO2 + NADH + H+ (R01933, EC 1.2.1.-). Catalysed by dihydrolipoyl dehydrogenase: dld; 2-oxoglutarate dehydrogenase E2 component (dihydrolipoamide succinyltransferase): dlst, 106525276; 2-oxoadipate dehydrogenase E1 component: dhtkd1.
7. New starting compound: Enzyme N6-(dihydrolipoyl)lysine <=> Enzyme N6-(lipoyl)lysine. Reaction R07618 (dld), as in step 6 of module M00009.
8. From the product of step 6: Glutaryl-CoA <=> Crotonoyl-CoA. Glutaryl-CoA + Electron-transferring flavoprotein <=> Crotonoyl-CoA + Reduced electron-transferring flavoprotein + CO2 (R02488, EC 1.3.8.6). Catalysed by glutaryl-CoA dehydrogenase: gcdh (106517829).
9. Crotonoyl-CoA <=> (S)-3-Hydroxybutanoyl-CoA. Reaction R03026 (echs1, ehhadh, hadhab), as in step 26 of module M00087.
10. (S)-3-Hydroxybutanoyl-CoA <=> Acetoacetyl-CoA. Reaction R01975 (hadh, ehhadh), as in step 27 of module M00087.

## Methionine salvage pathway (module M00034, complete in this genome)
1. L-Methionine <=> S-Adenosyl-L-methionine. Orthophosphate + Diphosphate + S-Adenosyl-L-methionine <=> ATP + L-Methionine + H2O (R00177, EC 2.5.1.6). Catalysed by S-adenosylmethionine synthetase: mat2aa (106514506), mat2ab (106523779), mat1a (106530305), 106531223, mat2b (106532556).
2. S-Adenosyl-L-methionine <=> S-Adenosylmethioninamine. S-Adenosyl-L-methionine + H+ <=> S-Adenosylmethioninamine + CO2 (R00178, EC 4.1.1.50). Catalysed by S-adenosylmethionine decarboxylase: amd1 (106534150).
3. S-Adenosylmethioninamine <=> 5'-Methylthioadenosine. S-Adenosylmethioninamine + Putrescine <=> 5'-Methylthioadenosine + Spermidine (R01920, EC 2.5.1.16). Catalysed by spermidine synthase: srm (106526419).
4. 5'-Methylthioadenosine <=> 5-Methylthio-D-ribose. Reaction R01401. No gene is listed for this step.
5. 5-Methylthio-D-ribose <=> S-Methyl-5-thio-D-ribose 1-phosphate. Reaction R04143. No gene is listed for this step.
Alternative to steps 4-5: 5'-Methylthioadenosine <=> S-Methyl-5-thio-D-ribose 1-phosphate. 5'-Methylthioadenosine + Orthophosphate <=> Adenine + S-Methyl-5-thio-D-ribose 1-phosphate (R01402, EC 2.4.2.28). Catalysed by 5'-methylthioadenosine phosphorylase: mtap (106535483); purine-nucleoside/S-methyl-5'-thioadenosine phosphorylase / adenosine deaminase: lacc1 (106517192).
6. S-Methyl-5-thio-D-ribose 1-phosphate <=> S-Methyl-5-thio-D-ribulose 1-phosphate (R04420, EC 5.3.1.23). Catalysed by methylthioribose-1-phosphate isomerase: mri1 (106531095).
7. S-Methyl-5-thio-D-ribulose 1-phosphate <=> 2,3-Diketo-5-methylthiopentyl-1-phosphate. S-Methyl-5-thio-D-ribulose 1-phosphate <=> 2,3-Diketo-5-methylthiopentyl-1-phosphate + H2O (R07392, EC 4.2.1.109). Catalysed by methylthioribulose-1-phosphate dehydratase: apip (106535806).
8. 2,3-Diketo-5-methylthiopentyl-1-phosphate <=> 2-Hydroxy-3-keto-5-methylthiopentenyl-1-phosphate. Reaction R07393. No gene is listed for this step.
9. 2-Hydroxy-3-keto-5-methylthiopentenyl-1-phosphate <=> 1,2-Dihydroxy-5-(methylthio)pent-1-en-3-one. Reaction R07394. No gene is listed for this step.
Alternative to steps 8-9: 2,3-Diketo-5-methylthiopentyl-1-phosphate <=> 1,2-Dihydroxy-5-(methylthio)pent-1-en-3-one. 2,3-Diketo-5-methylthiopentyl-1-phosphate + H2O <=> 1,2-Dihydroxy-5-(methylthio)pent-1-en-3-one + Orthophosphate (R07395, EC 3.1.3.77). Catalysed by enolase-phosphatase E1: enoph1 (106511377).
10. 1,2-Dihydroxy-5-(methylthio)pent-1-en-3-one <=> 4-Methylthio-2-oxobutanoic acid. 1,2-Dihydroxy-5-(methylthio)pent-1-en-3-one + Oxygen <=> 4-Methylthio-2-oxobutanoic acid + Formate (R07364, EC 1.13.11.54). Catalysed by 1,2-dihydroxy-3-keto-5-methylthiopentene dioxygenase: adi1 (106533360).
11. 4-Methylthio-2-oxobutanoic acid <=> L-Methionine. 4-Methylthio-2-oxobutanoic acid + L-Glutamate <=> L-Methionine + 2-Oxoglutarate (R07396, EC 2.6.1.5). Catalysed by tyrosine aminotransferase: tat (106536583).

## Leucine degradation, leucine => acetoacetate + acetyl-CoA (module M00036, complete in this genome)
1. L-Leucine <=> 4-Methyl-2-oxopentanoate. L-Leucine + 2-Oxoglutarate <=> 4-Methyl-2-oxopentanoate + L-Glutamate (R01090, EC 2.6.1.42). Catalysed by branched-chain amino acid aminotransferase: bcat2 (106524807).
2. 4-Methyl-2-oxopentanoate + Enzyme N6-(lipoyl)lysine => [Dihydrolipoyllysine-residue (2-methylpropanoyl)transferase] S-(3-methylbutanoyl)dihydrolipoyllysine. 4-Methyl-2-oxopentanoate + Thiamin diphosphate <=> 3-Methyl-1-hydroxybutyl-ThPP + CO2 (R07601, EC 1.2.4.4). Catalysed by 2-oxoisovalerate dehydrogenase E1 component subunit alpha: bckdha (106529845); 2-oxoisovalerate dehydrogenase E1 component subunit beta: bckdhb (106533401). Then: 3-Methyl-1-hydroxybutyl-ThPP + Enzyme N6-(lipoyl)lysine <=> [Dihydrolipoyllysine-residue (2-methylpropanoyl)transferase] S-(3-methylbutanoyl)dihydrolipoyllysine + Thiamin diphosphate (R07602, EC 1.2.4.4). Catalysed by 2-oxoisovalerate dehydrogenase E1 component subunit alpha: bckdha; 2-oxoisovalerate dehydrogenase E1 component subunit beta: bckdhb.
3. [Dihydrolipoyllysine-residue (2-methylpropanoyl)transferase] S-(3-methylbutanoyl)dihydrolipoyllysine <=> 3-Methylbutanoyl-CoA + Enzyme N6-(dihydrolipoyl)lysine. 3-Methylbutanoyl-CoA + Enzyme N6-(dihydrolipoyl)lysine <=> CoA + [Dihydrolipoyllysine-residue (2-methylpropanoyl)transferase] S-(3-methylbutanoyl)dihydrolipoyllysine (R04097, EC 2.3.1.168). Catalysed by 2-oxoisovalerate dehydrogenase E2 component (dihydrolipoyl transacylase): 106511388, 106511891, dbt (106519699).
4. Enzyme N6-(dihydrolipoyl)lysine <=> Enzyme N6-(lipoyl)lysine. Reaction R07618 (dld), as in step 6 of module M00009.
5. From the product of step 3: 3-Methylbutanoyl-CoA <=> 3-Methylcrotonyl-CoA. 3-Methylbutanoyl-CoA + FAD <=> 3-Methylcrotonyl-CoA + FADH2 (R04095, EC 1.3.8.4, 1.3.8.7). Catalysed by acyl-CoA dehydrogenase: acadm; isovaleryl-CoA dehydrogenase: ivd (106521610).
6. 3-Methylcrotonyl-CoA <=> 3-Methylglutaconyl-CoA. ATP + 3-Methylcrotonyl-CoA + HCO3- <=> ADP + Orthophosphate + 3-Methylglutaconyl-CoA (R04138, EC 6.4.1.4). Catalysed by 3-methylcrotonyl-CoA carboxylase alpha subunit: mccc1 (106526082); 3-methylcrotonyl-CoA carboxylase beta subunit: si:ch211-198n5.11 (106531269), mccc2 (106532723).
7. 3-Methylglutaconyl-CoA <=> (S)-3-Hydroxy-3-methylglutaryl-CoA. (S)-3-Hydroxy-3-methylglutaryl-CoA <=> 3-Methylglutaconyl-CoA + H2O (R02085, EC 4.2.1.18). Catalysed by methylglutaconyl-CoA hydratase: auh (106522203).
8. (S)-3-Hydroxy-3-methylglutaryl-CoA <=> Acetoacetate. (S)-3-Hydroxy-3-methylglutaryl-CoA <=> Acetyl-CoA + Acetoacetate (R01360, EC 4.1.3.4). Catalysed by hydroxymethylglutaryl-CoA lyase: hmgcl (106519320), hmgcll1 (106523893), 106534947.

## GPI-anchor biosynthesis, core oligosaccharide (module M00065, complete in this genome)
1. 1-Phosphatidyl-D-myo-inositol <=> (GlcNAc)1 (Ino-P)1. UDP-N-acetyl-D-glucosamine + 1-Phosphatidyl-D-myo-inositol <=> UDP + G00143 (R05916, EC 2.4.1.198). Catalysed by phosphatidylinositol N-acetylglucosaminyltransferase subunit A: piga (106523946); phosphatidylinositol N-acetylglucosaminyltransferase subunit H: pigh (106511662); phosphatidylinositol N-acetylglucosaminyltransferase subunit C: pigc (106537364); phosphatidylinositol N-acetylglucosaminyltransferase subunit Q: 106511642; phosphatidylinositol N-acetylglucosaminyltransferase subunit P: pigp (106517439); dolichol phosphate-mannose biosynthesis regulatory protein: dpm2 (106531682); phosphatidylinositol N-acetylglucosaminyltransferase subunit Y: pigy (106536287).
2. (GlcNAc)1 (Ino-P)1 <=> (GlcN)1 (Ino-P)1. G00143 + H2O <=> G00144 + Acetate (R05917, EC 3.5.1.89). Catalysed by N-acetylglucosaminylphosphatidylinositol deacetylase: pigl (106525396).
3. (GlcN)1 (Ino-P)1 <=> (GlcN)1 (Ino(acyl)-P)1. G00144 + Palmitoyl-CoA <=> G00145 + CoA (R05918, EC 2.3.-.-). Catalysed by glucosaminylphosphatidylinositol acyltransferase: pigw (106525411).
4. (GlcN)1 (Ino(acyl)-P)1 <=> (GlcN)1 (Ino(acyl)-P)1 (Man)1. Dolichyl phosphate D-mannose + G00145 <=> Dolichyl phosphate + G00146 (R05919, EC 2.4.1.-). Catalysed by GPI mannosyltransferase 1 subunit M: pigm (106533676); GPI mannosyltransferase 1 subunit X: pigx (106511266).
5. (GlcN)1 (Ino(acyl)-P)1 (Man)1 <=> (GlcN)1 (Ino(acyl)-P)1 (Man)2. G00146 + Dolichyl phosphate D-mannose <=> G13128 + Dolichyl phosphate (R12350, EC 2.4.1.-). Catalysed by GPI mannosyltransferase 2: pigv (106524150).
6. (GlcN)1 (Ino(acyl)-P)1 (Man)2 <=> (GlcN)1 (Ino(acyl)-P)1 (Man)2 (EtN)1 (P)1. G13128 + Phosphatidylethanolamine <=> G00148 + 1,2-Diacyl-sn-glycerol (R12351, EC 2.7.-.-). Catalysed by GPI ethanolamine phosphate transferase 1: pign (106517557).
7. (GlcN)1 (Ino(acyl)-P)1 (Man)2 (EtN)1 (P)1 <=> (GlcN)1 (Ino(acyl)-P)1 (Man)3 (EtN)1 (P)1. Dolichyl phosphate D-mannose + G00148 <=> Dolichyl phosphate + G00149 (R05922, EC 2.4.1.-). Catalysed by GPI mannosyltransferase 3: pigb (106531869).
8. (GlcN)1 (Ino(acyl)-P)1 (Man)3 (EtN)1 (P)1 <=> (GlcN)1 (Ino(acyl)-P)1 (Man)3 (EtN)2 (P)2. Phosphatidylethanolamine + G00149 <=> 1,2-Diacyl-sn-glycerol + G13044 (R08107, EC 2.7.-.-). Catalysed by GPI ethanolamine phosphate transferase 2/3 subunit F: pigf (106516554); GPI ethanolamine phosphate transferase 3 subunit O: pigo (106513580).
9. (GlcN)1 (Ino(acyl)-P)1 (Man)3 (EtN)2 (P)2 <=> (GlcN)1 (Ino(acyl)-P)1 (Man)3 (EtN)3 (P)3. Phosphatidylethanolamine + G13044 <=> 1,2-Diacyl-sn-glycerol + G13152 (R12702, EC 2.7.-.-). Catalysed by GPI ethanolamine phosphate transferase 2/3 subunit F: pigf; ethanolamine phosphate transferase 2 subunit G: pigg (106518956).

## Gluconeogenesis, oxaloacetate => fructose-6P (module M00003, complete in this genome)
1. Oxaloacetate <=> Phosphoenolpyruvate. GTP + Oxaloacetate <=> GDP + Phosphoenolpyruvate + CO2 (R00431, EC 4.1.1.32). Catalysed by phosphoenolpyruvate carboxykinase (GTP): pck1 (106523357), pck2 (106529772). Alternatively: ITP + Oxaloacetate <=> IDP + Phosphoenolpyruvate + CO2 (R00726, EC 4.1.1.32). Catalysed by phosphoenolpyruvate carboxykinase (GTP): pck1, pck2.
2. Phosphoenolpyruvate <=> 2-Phospho-D-glycerate. Reaction R00658 (106511065, eno1b, eno2, eno1a, 106529172, eno4), as in step 9 of module M00001.
3. 2-Phospho-D-glycerate <=> 3-Phospho-D-glycerate. Reaction R01518 (pgam2, pgam1, 106531099, bpgm), as in step 8 of module M00001.
4. 3-Phospho-D-glycerate <=> 3-Phospho-D-glyceroyl phosphate. Reaction R01512 (pgk1), as in step 7 of module M00001.
5. 3-Phospho-D-glyceroyl phosphate <=> D-Glyceraldehyde 3-phosphate. Reaction R01061 (106519604, gapdh, gapdhs), as in step 6 of module M00001.
6. D-Glyceraldehyde 3-phosphate <=> Glycerone phosphate. Reaction R01015 (tpi1a, tpi1), as in step 5 of module M00001.
7. Glycerone phosphate + D-Glyceraldehyde 3-phosphate <=> D-Fructose 1,6-bisphosphate. Reaction R01068 (aldocb, aldob, aldoca, 106536760), as in step 4 of module M00001.
8. D-Fructose 1,6-bisphosphate <=> D-Fructose 6-phosphate. D-Fructose 1,6-bisphosphate + H2O <=> D-Fructose 6-phosphate + Orthophosphate (R00762, EC 3.1.3.11). Catalysed by fructose-1,6-bisphosphatase I: 106510768, fbp2 (106510769), 106534770.

## N-glycan biosynthesis, complex type (module M00075, complete in this genome)
1. (GlcNAc)3 (Man)5 (Asn)1 <=> (GlcNAc)3 (Man)3 (Asn)1. G00013 + 2 H2O <=> G00014 + 2 alpha-D-Mannose (R05984, EC 3.2.1.114). Catalysed by alpha-mannosidase II: man2a2 (106515631), 106536243.
